AGORA2 Stenotrophomonas maltophilia K279a: Glyoxylate and dicarboxylate metabolism
Organism: Stenotrophomonas maltophilia K279a
11 reactions and 22 genes.

- (R)-3-hydroxybutanoyl-CoA(4-) + Nicotinamide adenine dinucleotide phosphate ⇌ Acetoacetyl-CoA + proton + Nicotinamide adenine dinucleotide phosphate - reduced in the cytosol. (R)-3-Hydroxybutanoyl-CoA:NADP+ oxidoreductase, encoded by (SMLT_RS15820 or SMLT_RS18820) or (SMLT_RS18820 or SMLT_RS15820).
- Formamide + Water → Formate + Ammonium in the cytosol. formamidase (EC 3.5.1.49), no gene assigned.
- Formate + Nicotinamide adenine dinucleotide → Carbon dioxide + Nicotinamide adenine dinucleotide - reduced in the cytosol. Formate Dehydrogenase (EC 1.2.1.2), encoded by SMLT_RS12740 or (SMLT_RS18310 or SMLT_RS18305) or SMLT_RS18320 or SMLT_RS18315 or SMLT_RS12745.
- Carbon dioxide + glycolaldehyde → proton + 3-hydroxypyruvate in the cytosol. Glycoaldehyde:CO2 ligase (EC 4.1.1.40), encoded by SMLT_RS06295 or WP_012479475.1.
- 3-hydroxypyruvate ⇌ 2-Hydroxy-3-oxopropanoate in the cytosol. hydroxypyruvate isomerase (EC 5.3.1.22), encoded by SMLT_RS05765 or WP_012479393.1.
- Coenzyme A + proton + L-malate ⇌ Acetyl-CoA + glyoxylate + Water in the cytosol. Glyoxylate synthase, reversible (EC 2.3.3.9), encoded by 522373.3.223_44.peg.
- glyoxylate + Water + Nicotinamide adenine dinucleotide → 2 proton + Nicotinamide adenine dinucleotide - reduced + oxalate(2-) in the cytosol. Glyoxylate Oxidase, encoded by SMLT_RS21900 or WP_012481636.1 or amaB.
- glyoxylate + proton + Nicotinamide adenine dinucleotide - reduced → glycolate + Nicotinamide adenine dinucleotide in the cytosol. Glycolate dehydrogenase (NAD) (EC 1.1.1.26), encoded by (SMLT_RS16315 and SMLT_RS16315) or SMLT_RS16315.
- glyoxylate + proton + Nicotinamide adenine dinucleotide phosphate - reduced → glycolate + Nicotinamide adenine dinucleotide phosphate in the cytosol. Glycolate Dehydrogenase (NADP) (EC 1.1.1.79), encoded by SMLT_RS16315 and SMLT_RS16315.
- ATP + D-glycerate → D-Glycerate 2-phosphate + ADP + proton in the cytosol. Glycerate Kinase (EC 2.7.1.165, 2.7.1.31), encoded by pdxY or SMLT_RS09650.
- 2-phosphonatoglycolate(3-) + Water → glycolate + hydrogenphosphate in the cytosol. Phosphoglycolate Phosphatase (EC 3.1.3.18), encoded by WP_012480838.1 or SMLT_RS18090 or SMLT_RS02790.